RA7 (SystemsBioinformatics/pub-data): heme b biosynthesis II (anaerobic)
Organism: Pseudomonas putida KT2440
3 reactions and 4 genes.

1. ferrochelatase;protoporphyrin ferrochelatase;deferrochelatase, EC 4.99.1.1
   ferroheme b + 2 H+ <-> Fe2+ + protoporphyrin IX  (system)
   Genes: PP_0744 or PP_3248

2. uroporphyrinogen decarboxylase;uroporphyrinogen-III decarboxylase;uroporphyrinogen III decarboxylase, EC 4.1.1.37
   4 H+ + uroporphyrinogen-III -> 4 CO2 + coproporphyrinogen III  (system)
   Genes: PP_5074

3. coproporphyrinogen III dehydrogenase;coproporphyrinogen dehydrogenase, EC 1.3.98.3
   coproporphyrinogen III + 2 S-adenosyl-L-methionine -> 2 CO2 + 2 5'-deoxyadenosine + 2 L-methionine + protoporphyrinogen IX  (system)
   Genes: PP_4264